One subsystem of SRR9220793.asm1 (Gibbons-Lab/2021_microbiome_course_data), a genome-scale metabolic model of an organism or community that the file does not name: 23 reactions and 28 genes.
The model file names no subsystems; reactions are grouped by the subsystem or pathway that their identifiers have in BiGG, VMH, KEGG or MetaCyc, so a group may be only a fragment of its pathway.

- 4-Aminobutanoate [periplasm] + ATP [cytosol] + H2O [cytosol] -> 4-Aminobutanoate [cytosol] + ADP [cytosol] + H+ [cytosol] + Phosphate [cytosol]. GABA transport via ABC system  periplasm, encoded by k141_206_20 and k141_251_111 and k141_3_32.
- L-alanine-L-glutamate [periplasm] + ATP [cytosol] + H2O [cytosol] -> L-alanine-L-glutamate [cytosol] + ADP [cytosol] + H+ [cytosol] + Phosphate [cytosol]. L Alaninylglutamate  LalaLglu  transport via ABC system  periplasm, encoded by k141_205_10 and k141_205_11 and k141_205_13 and k141_205_8 and k141_205_9.
- L alaninylhistidine [periplasm] + ATP [cytosol] + H2O [cytosol] -> ADP [cytosol] + L alaninylhistidine [cytosol] + H+ [cytosol] + Phosphate [cytosol]. L Alaninylhistidine  Ala His  transport via ABC system  periplasm, encoded by k141_205_10 and k141_205_11 and k141_205_13 and k141_205_8 and k141_205_9.
- L alaninylleucine [periplasm] + ATP [cytosol] + H2O [cytosol] -> ADP [cytosol] + L alaninylleucine [cytosol] + H+ [cytosol] + Phosphate [cytosol]. L Alaninylleucine  Ala Leu  transport via ABC system  periplasm, encoded by k141_205_10 and k141_205_11 and k141_205_13 and k141_205_8 and k141_205_9.
- L alaninylthreonine [periplasm] + ATP [cytosol] + H2O [cytosol] -> ADP [cytosol] + L alaninylthreonine [cytosol] + H+ [cytosol] + Phosphate [cytosol]. L Alaninylthreonine  Ala thr  transport via ABC system  periplasm, encoded by k141_205_10 and k141_205_11 and k141_205_13 and k141_205_8 and k141_205_9.
- L alaninyltryptophan [periplasm] + ATP [cytosol] + H2O [cytosol] -> ADP [cytosol] + L alaninyltryptophan [cytosol] + H+ [cytosol] + Phosphate [cytosol]. L Alaninyltryptophan  Ala Trp  transport via ABC system  periplasm, encoded by k141_205_10 and k141_205_11 and k141_205_13 and k141_205_8 and k141_205_9.
- ATP [cytosol] + L-Carnosine [periplasm] + H2O [cytosol] -> ADP [cytosol] + L-Carnosine [cytosol] + H+ [cytosol] + Phosphate [cytosol]. Carnosine transport via ABC system  periplasm, encoded by k141_205_10 and k141_205_11 and k141_205_13 and k141_205_8 and k141_205_9.
- ATP [cytosol] + H2O [cytosol] + D-Ornithine [periplasm] -> ADP [cytosol] + H+ [cytosol] + D-Ornithine [cytosol] + Phosphate [cytosol]. D Ornithine transport via ABC system  periplasm, encoded by k141_106_121 and k141_106_122 and k141_251_116 and k141_251_118.
- ATP [cytosol] + H2O [cytosol] + D Valine [periplasm] -> ADP [cytosol] + H+ [cytosol] + Phosphate [cytosol] + D Valine [cytosol]. D valine transport via ABC system  periplasm, encoded by k141_185_113 and k141_185_114 and k141_185_115 and k141_185_116 and k141_185_119.
- ATP [cytosol] + L glycinylglutamine [periplasm] + H2O [cytosol] -> ADP [cytosol] + L glycinylglutamine [cytosol] + H+ [cytosol] + Phosphate [cytosol]. L Glycinylglutamine  Gly Gln  transport via ABC system  periplasm, encoded by k141_205_10 and k141_205_11 and k141_205_13 and k141_205_8 and k141_205_9.
- ATP [cytosol] + L glycinylglutamate [periplasm] + H2O [cytosol] -> ADP [cytosol] + L glycinylglutamate [cytosol] + H+ [cytosol] + Phosphate [cytosol]. L Glycinylglutamate  Gly Glu  transport via ABC system  periplasm, encoded by k141_205_10 and k141_205_11 and k141_205_13 and k141_205_8 and k141_205_9.
- ATP [cytosol] + Glycylglycine [periplasm] + H2O [cytosol] -> ADP [cytosol] + Glycylglycine [cytosol] + H+ [cytosol] + Phosphate [cytosol]. L Glycinilglycine  Gly Gly  transport via ABC system  periplasm, encoded by k141_205_10 and k141_205_11 and k141_205_13 and k141_205_8 and k141_205_9.
- ATP [cytosol] + L Glycinylmethionine [periplasm] + H2O [cytosol] -> ADP [cytosol] + L Glycinylmethionine [cytosol] + H+ [cytosol] + Phosphate [cytosol]. L Glycinylmethionine  Gly Met  transport via ABC system  periplasm, encoded by k141_205_10 and k141_205_11 and k141_205_13 and k141_205_8 and k141_205_9.
- ATP [cytosol] + Glycylphenylalanine [periplasm] + H2O [cytosol] -> ADP [cytosol] + Glycylphenylalanine [cytosol] + H+ [cytosol] + Phosphate [cytosol]. L Glycinilphenylalanin  Gly Phe  transport via ABC system  periplasm, encoded by k141_205_10 and k141_205_11 and k141_205_13 and k141_205_8 and k141_205_9.
- ATP [cytosol] + L glycinylserine [periplasm] + H2O [cytosol] -> ADP [cytosol] + L glycinylserine [cytosol] + H+ [cytosol] + Phosphate [cytosol]. L Glycinylserine  Gly Ser  transport via ABC system  periplasm, encoded by k141_205_10 and k141_205_11 and k141_205_13 and k141_205_8 and k141_205_9.
- ATP [cytosol] + H2O [cytosol] + L histidinylglycine [periplasm] -> ADP [cytosol] + H+ [cytosol] + L histidinylglycine [cytosol] + Phosphate [cytosol]. L Histidinylglycine  His Gly  transport via ABC system  periplasm, encoded by k141_205_10 and k141_205_11 and k141_205_13 and k141_205_8 and k141_205_9.
- ATP [cytosol] + H2O [cytosol] + L histidinylhistidine [periplasm] -> ADP [cytosol] + H+ [cytosol] + L histidinylhistidine [cytosol] + Phosphate [cytosol]. L Histidinylhistidine  His His  transport via ABC system  periplasm, encoded by k141_205_10 and k141_205_11 and k141_205_13 and k141_205_8 and k141_205_9.
- ATP [cytosol] + H2O [cytosol] + Leucylleucine [periplasm] -> ADP [cytosol] + H+ [cytosol] + Leucylleucine [cytosol] + Phosphate [cytosol]. L leucylleucine  leuleu  transport via ABC system  periplasm, encoded by k141_205_10 and k141_205_11 and k141_205_13 and k141_205_8 and k141_205_9.
- ATP [cytosol] + H2O [cytosol] + Phenylacetaldehyde [periplasm] -> ADP [cytosol] + H+ [cytosol] + Phenylacetaldehyde [cytosol] + Phosphate [cytosol]. Phenylacetaldehyde transport via ABC system  periplasm, encoded by k141_22_6.
- ATP [cytosol] + H2O [cytosol] + Phenethylamine [periplasm] -> ADP [cytosol] + H+ [cytosol] + Phenethylamine [cytosol] + Phosphate [cytosol]. Phenyl ethylamine transport via ABC system  periplasm, encoded by k141_22_6.
- ATP [cytosol] + H2O [cytosol] + Siroheme [periplasm] -> ADP [cytosol] + H+ [cytosol] + Phosphate [cytosol] + Siroheme [cytosol]. Siroheme transport via ABC system  periplasm to cytosol, encoded by k141_113_10 and k141_113_11 and k141_113_6 and k141_261_8.
- ATP [cytosol] + H2O [cytosol] + Urea [periplasm] -> ADP [cytosol] + H+ [cytosol] + Phosphate [cytosol] + Urea [cytosol]. Urea transport via ABC system (periplasm), encoded by k141_185_113 and k141_185_114 and k141_185_116.
- ATP [cytosol] + H2O [cytosol] + Pentanesulfonate [periplasm] -> ADP [cytosol] + H+ [cytosol] + Pentanesulfonate [cytosol] + Phosphate [cytosol]. Pentanesulfonate transport via ABC system  periplasm, encoded by (k141_22_25 and k141_22_26 and k141_22_28) or (k141_237_20 and k141_237_21 and k141_237_22).

Genes: k141_206_20, k141_251_111, k141_3_32, k141_205_10, k141_205_11, k141_205_13, k141_205_8, k141_205_9, k141_106_121, k141_106_122, k141_251_116, k141_251_118, k141_185_113, k141_185_114, k141_185_115, k141_185_116, k141_185_119, k141_22_6, k141_113_10, k141_113_11, k141_113_6, k141_261_8, k141_22_25, k141_22_26, k141_22_28, k141_237_20, k141_237_21, k141_237_22

Subsystem: Transport, ABC system